One subsystem of EMBL GEMs Corynebacterium kroppenstedtii DSM 44385, a genome-scale metabolic model of Corynebacterium kroppenstedtii DSM 44385: 40 reactions and 25 genes.
The model file names no subsystems; reactions are grouped by the subsystem or pathway that their identifiers have in BiGG, VMH, KEGG or MetaCyc, so a group may be only a fragment of its pathway.

1. 4 aminobutyrate reversible transport in via proton symport
   4-Aminobutanoate [extracellular space] + H+ [extracellular space] <=> 4-Aminobutanoate [cytosol] + H+ [cytosol]
   Genes: CKROP_RS03095 [WP_012731282_1]

2. Acetaldehyde reversible transport
   Acetaldehyde [extracellular space] <=> Acetaldehyde [cytosol]
   Genes: none (spontaneous)

3. N-acetylneuraminate proton symport
   N-Acetylneuraminate [extracellular space] + H+ [extracellular space] => N-Acetylneuraminate [cytosol] + H+ [cytosol]
   Genes: CKROP_RS06010 [WP_012731850_1] or CKROP_RS09205 [WP_012732476_1]

4. L alanine reversible transport via proton symport
   L-Alanine [extracellular space] + H+ [extracellular space] <=> L-Alanine [cytosol] + H+ [cytosol]
   Genes: CKROP_RS05895 [WP_012731827_1] or CKROP_RS07100 [WP_012732054_1]

5. Alanine-Sodium symporter
   L-Alanine [extracellular space] + Sodium [extracellular space] => L-Alanine [cytosol] + Sodium [cytosol]
   Genes: CKROP_RS07100 [WP_012732054_1]

6. L arganine reversible transport via proton symport
   L-Arginine [extracellular space] + H+ [extracellular space] => L-Arginine [cytosol] + H+ [cytosol]
   Genes: CKROP_RS08390 [WP_012732308_1]

7. ARGtiDF
   L-Arginine [extracellular space] <=> L-Arginine [cytosol]
   Genes: eat [WP_012730818_1]

8. L-asparate transport via proton symport (3 H)
   L-Aspartate [extracellular space] + 3 H+ [extracellular space] => L-Aspartate [cytosol] + 3 H+ [cytosol]
   Genes: CKROP_RS06425 [WP_041628854_1]

9. Choline transport via proton symport
   Choline [extracellular space] + H+ [extracellular space] <=> Choline [cytosol] + H+ [cytosol]
   Genes: betT [WP_012730908_1]

10. CO2 transporter via diffusion
   CO2 [extracellular space] <=> CO2 [cytosol]
   Genes: none (spontaneous)

11. Deoxycytidine transport in via proton symport
   Deoxycytidine [extracellular space] + H+ [extracellular space] => Deoxycytidine [cytosol] + H+ [cytosol]
   Genes: CKROP_RS06870 [WP_012732013_1]

12. D lactate transport via proton symport
   H+ [extracellular space] + D-Lactate [extracellular space] <=> H+ [cytosol] + D-Lactate [cytosol]
   Genes: WP_012730701.1

13. Fumarate transport via proton symport (3 H)
   Fumarate [extracellular space] + 3 H+ [extracellular space] => Fumarate [cytosol] + 3 H+ [cytosol]
   Genes: CKROP_RS06425 [WP_041628854_1]

14. Glyceraldehyde facilitated diffusion
   D-Glyceraldehyde [extracellular space] <=> D-Glyceraldehyde [cytosol]
   Genes: CKROP_RS01080 [WP_012730897_1]

15. Glycolate transport via proton symport, reversible
   Glycolate [extracellular space] + H+ [extracellular space] <=> Glycolate [cytosol] + H+ [cytosol]
   Genes: WP_012730701.1

16. Glycerol transport via channel
   Glycerol [cytosol] <=> Glycerol [extracellular space]
   Genes: CKROP_RS01080 [WP_012730897_1]

17. Glycine reversible transport via proton symport
   Glycine [extracellular space] + H+ [extracellular space] <=> Glycine [cytosol] + H+ [cytosol]
   Genes: CKROP_RS07100 [WP_012732054_1]

18. Guanine reversible transport via proton symport
   Guanine [extracellular space] + H+ [extracellular space] => Guanine [cytosol] + H+ [cytosol]
   Genes: CKROP_RS02155 [WP_012731104_1]

19. H2O transport via diffusion
   H2O [extracellular space] <=> H2O [cytosol]
   Genes: none (spontaneous)

20. H2St
   Hydrogen sulfide [extracellular space] <=> Hydrogen sulfide [cytosol]
   Genes: none (spontaneous)

21. Hypoxanthine reversible transport via proton symport
   H+ [extracellular space] + Hypoxanthine [extracellular space] => H+ [cytosol] + Hypoxanthine [cytosol]
   Genes: CKROP_RS02155 [WP_012731104_1]

22. Potassium reversible transport  via proton symport
   H+ [extracellular space] + Potassium [extracellular space] => H+ [cytosol] + Potassium [cytosol]
   Genes: CKROP_RS01265 [WP_012730934_1] or CKROP_RS04360 [WP_012731526_1]

23. L lactate reversible transport via proton symport
   H+ [extracellular space] + L-Lactate [extracellular space] <=> H+ [cytosol] + L-Lactate [cytosol]
   Genes: WP_012730701.1

24. L lysine reversible transport via proton symport
   H+ [extracellular space] + L-Lysine [extracellular space] => H+ [cytosol] + L-Lysine [cytosol]
   Genes: WP_081429425.1

25. LYStiDF
   L-Lysine [extracellular space] <=> L-Lysine [cytosol]
   Genes: eat [WP_012730818_1]

26. Malate transport via proton symport (3 H)
   3 H+ [extracellular space] + L-Malate [extracellular space] => 3 H+ [cytosol] + L-Malate [cytosol]
   Genes: CKROP_RS06425 [WP_041628854_1]

27. Mannose-6-phosphate transport via phosphate antiport
   2 Phosphate [cytosol] + D-Mannose 6-phosphate [extracellular space] => D-Mannose 6-phosphate [cytosol] + 2 Phosphate [extracellular space]
   Genes: uhpT [WP_012732268_1]

28. Nicotinic acid transport
   Nicotinate [extracellular space] => Nicotinate [cytosol]

29. Sodium proton antiporter  HNA is 11
   Sodium [cytosol] + H+ [extracellular space] => H+ [cytosol] + Sodium [extracellular space]
   Genes: CKROP_RS09920 [WP_012732616_1] or CKROP_RS09930 [WP_012732618_1] or CKROP_RS10185 [WP_012732663_1] or WP_041629122.1

30. Ammonia reversible transport
   Ammonium [extracellular space] <=> Ammonium [cytosol]
   Genes: CKROP_RS05865 [WP_052292483_1] (can also be spontaneous)

31. O2 transport  diffusion
   O2 [extracellular space] <=> O2 [cytosol]
   Genes: none (spontaneous)

32. Pantothenate sodium symporter
   Sodium [extracellular space] + (R)-Pantothenate [extracellular space] <=> Sodium [cytosol] + (R)-Pantothenate [cytosol]
   Genes: CKROP_RS09215 [WP_012732478_1]

33. L proline reversible transport via proton symport
   H+ [extracellular space] + L-Proline [extracellular space] <=> H+ [cytosol] + L-Proline [cytosol]
   Genes: CKROP_RS06010 [WP_012731850_1] or putP [WP_012731938_1]

34. Na+/Proline-L symporter
   Sodium [extracellular space] + L-Proline [extracellular space] => Sodium [cytosol] + L-Proline [cytosol]
   Genes: putP [WP_012731938_1] or CKROP_RS09215 [WP_012732478_1]

35. Succintate transport via proton symport (3 H)
   3 H+ [extracellular space] + Succinate [extracellular space] => 3 H+ [cytosol] + Succinate [cytosol]
   Genes: CKROP_RS06425 [WP_041628854_1]

36. Succinate transport via proton symport
   H+ [extracellular space] + Succinate [extracellular space] <=> H+ [cytosol] + Succinate [cytosol]
   Genes: CKROP_RS01805 [WP_012731041_1]

37. Urea transport via facilitate diffusion
   Urea [extracellular space] <=> Urea [cytosol]
   Genes: CKROP_RS01080 [WP_012730897_1]

38. Uridine transport in via proton symport
   H+ [extracellular space] + Uridine [extracellular space] => H+ [cytosol] + Uridine [cytosol]
   Genes: CKROP_RS06870 [WP_012732013_1]

39. Ornithine transport via diffusion
   Ornithine [extracellular space] <=> Ornithine [cytosol]
   Genes: eat [WP_012730818_1]

40. Putrescine/ornithine antiporter
   Ornithine [cytosol] + Putrescine [extracellular space] <=> Putrescine [cytosol] + Ornithine [extracellular space]

Genes: CKROP_RS03095, CKROP_RS06010, CKROP_RS09205, CKROP_RS05895, CKROP_RS07100, CKROP_RS08390, eat, CKROP_RS06425, betT, CKROP_RS06870, WP_012730701.1, CKROP_RS01080, CKROP_RS02155, CKROP_RS01265, CKROP_RS04360, WP_081429425.1, uhpT, CKROP_RS09920, CKROP_RS09930, CKROP_RS10185, WP_041629122.1, CKROP_RS05865, CKROP_RS09215, putP, CKROP_RS01805

Subsystem: Transport, extracellular